Propanoate metabolism in Streptomyces albus J1074
Subsystem of ScoHomology (Salb-GEM), a genome-scale metabolic model of Streptomyces albus J1074. It holds 6 reactions and 15 genes.
The model file names no subsystems; reactions are grouped by the subsystem or pathway that their identifiers have in BiGG, VMH, KEGG or MetaCyc, so a group may be only a fragment of its pathway.

1. 4.1.99.4-RXN (ACCAHh), EC 3.5.99.7
   1-aminocyclopropane-1-carboxylate + H2O -> 2-Oxobutanoate + Ammonium  (cytoplasm)
   Genes: AGI87947.1
   Note: Included by getModelFromHomology

2. acetyl-CoA synthase (propionate) (ACS2), EC 6.2.1.1
   ATP + CoA + Propionate (n-C3:0) <-> AMP + Propanoyl-CoA + Diphosphate  (cytoplasm)
   Genes: AGI89084.1 or AGI90918.1 or AGI87046.1
   Note: Included by getModelFromHomology

3. propionyl-CoA carboxylase (PPCOAC), EC 6.4.1.3
   ATP + Bicarbonate + Propanoyl-CoA -> ADP + H+ + (S)-Methylmalonyl-CoA + Phosphate  (cytoplasm)
   Genes: AGI88646.1 or (AGI90544.1 and AGI88645.1) or AGI90543.1 or AGI88646.1 or (AGI90544.1 and AGI88645.1) or AGI90543.1
   Note: Included by getModelFromHomology

4. enoyl-CoA hydratase (HPHL), EC 4.2.1.17
   H2O + Acryloyl-CoA <-> 3-Hydroxypropanoyl coenzymeA  (cytoplasm)
   Genes: AGI86555.1 or AGI86555.1 or AGI87770.1 or AGI90362.1 or AGI88643.1 or AGI86703.1
   Note: Included by getModelFromHomology

5. methylmalonate-semialdehyde dehydrogenase (methymalonate semialdehyde, non-decarboxylating) (MMSAD5), EC 1.2.1.18
   CoA + (S)-Methylmalonate semialdehyde + NAD+ <-> H+ + (R)-Methylmalonyl-CoA + NADH  (cytoplasm)
   Genes: AGI86559.1 or AGI90573.1
   Note: Included by getModelFromHomology

6. methylmalonate-semialdehyde dehydrogenase (methymalonate semialdehyde) (MMTSAO), EC 1.2.1.27
   CoA + (S)-Methylmalonate semialdehyde + NAD+ -> CO2 + NADH + Propanoyl-CoA  (cytoplasm)
   Genes: AGI86559.1 or AGI90573.1
   Note: Included by getModelFromHomology